Exchange and demand reactions in Candidatus Methanomassiliicoccus intestinalis (metagenomic species pangenome msp_0896)
Subsystem of Gut microbiome atlas model msp_0896, a genome-scale metabolic model of Candidatus Methanomassiliicoccus intestinalis (metagenomic species pangenome msp_0896). It holds 127 reactions.

Boundary reactions, boundary, both ways: Cl-; Cu2+; Mg; Ca2+; H2O; H2; Fe2+; fe3; L-Alanine; L-Arginine; L-Asparagine; L-Aspartate; L-Cysteine; L-Glutamate; L-Glutamine; L-Histidine; L-Isoleucine; L-Leucine; L-Lysine; L-Methionine; L-Phenylalanine; L-Threonine; L-Tryptophan; L-Tyrosine; L-Valine; Glycine; L-Proline; Mn2+; Co2+; Folate; H+; Zn2+; L-Serine.

Boundary reactions, boundary, closed by default: Sulfate; Nitrite; O2; H2S; BIOT; Cytidine; Cytosine; D-Alanine; Deoxyguanosine; Deoxyinosine; Deoxyuridine; D-Serine; Glycerol; GSH; Guanine; Homocysteine; L-Inositol; Ornithine; PPi; XAN; 5'-Deoxyadenosine; Calomide; Carnosine; Citrate; Cys-Gly; Glycolaldehyde; Methanol; N-Acetyl-D-glucosamine; Putrescine; Sorbitol; Spermidine; Taurine; Thiamin; TRHL; Oxidized glutathione; Adenine; Nicotinamide; 4-Hydroxybenzoate; N-Acetyl-D-mannosamine; Siroheme; Menaquinone 7; 2-Demethylmenaquinone 8; Menaquinone 8; Ubiquinone-8; ABEE; Neu5Ac; Nicotinamide ribonucleotide; Oxalate; L-Fucose; Arabinan; Amylose; H2O2; Sulfite.

Boundary reactions, boundary, leaves the system: NH3; Biomass; Butyrate; D-Lactate; Ethanol; Formate; L-Lactate; Propionate; CO2; Acetate; Succinate; (S,S)-2,3-Butanediol; Acetaldehyde; Choline; Formaldehyde; Fumarate; indol; Isovaleric acid.

Boundary reactions, boundary, enters the system: Phosphate; D-Glucose; Adenosine; AMP; Deoxyadenosine; Deoxycytidine; D-Ribose; Heme; HYXN; Inosine; LACT; L-Arabinose; Maltose; Niacin; Riboflavin; Thyminose; Uracil; Uridine; PAN; D-Fructose; beta D-Galactose; Starch; N2.